A KEGG organism pathway
Organism: Pantoea sp. SOD02 (Prokaryotes > Bacteria > Enterobacteria > Pantoea)
Derived from the reference map by orthology, which does not show that the pathway is active here.
Only part of this genome's gene assignments is listed here.

[Reactions]
- 4-Aminobutanoate <=> Succinate semialdehyde. 4-Aminobutanoate + 2-Oxoglutarate <=> Succinate semialdehyde + L-Glutamate (R01648, EC 2.6.1.19). Catalysed by 4-aminobutyrate aminotransferase: gabT (NR302_21300); 4-aminobutyrate aminotransferase / (S)-3-amino-2-methylpropionate transaminase / 5-aminovalerate transaminase: gabT (NR302_11890).
- Succinate <=> Fumarate. Quinone + Succinate <=> Hydroquinone + Fumarate (R02164, EC 1.3.5.1). Catalysed by succinate dehydrogenase flavoprotein subunit: sdhA (NR302_05880); succinate dehydrogenase iron-sulfur subunit: NR302_05885; succinate dehydrogenase cytochrome b subunit: sdhC (NR302_05870); succinate dehydrogenase membrane anchor subunit: sdhD (NR302_05875).
- (R)-Malate <=> Pyruvate. (R)-Malate + NAD+ <=> Pyruvate + CO2 + NADH + H+ (R00215, EC 1.1.1.83). Catalysed by tartrate dehydrogenase/decarboxylase / D-malate dehydrogenase: NR302_01965.
- Pyruvate => Acetyl-CoA. Acetyl-CoA + Formate <=> CoA + Pyruvate (R00212, EC 2.3.1.54). Catalysed by formate C-acetyltransferase: pflB (NR302_06870).
- Pyruvate => (S)-2-Acetolactate. (S)-2-Acetolactate + CO2 <=> 2 Pyruvate (R00226, EC 2.2.1.6). Catalysed by acetolactate synthase I/II/III large subunit: ilvI (NR302_03615), ilvG (NR302_18695); acetolactate synthase I/III small subunit: ilvN (NR302_03620); acetolactate synthase II small subunit: ilvM (NR302_18690).
- Pyruvate => Acetyl-CoA. 2 Reduced ferredoxin + Acetyl-CoA + CO2 + 2 H+ <=> 2 Oxidized ferredoxin + Pyruvate + CoA (R01196, EC 1.2.7.1). Catalysed by pyruvate-ferredoxin/flavodoxin oxidoreductase: nifJ (NR302_10045).
- Butanal => Butanoyl-CoA. Butanal + CoA + NAD+ <=> Butanoyl-CoA + NADH + H+ (R01172, EC 1.2.1.10). Catalysed by acetaldehyde dehydrogenase / alcohol dehydrogenase: adhE (NR302_10435).
- Crotonoyl-CoA <=> (S)-3-Hydroxybutanoyl-CoA. (S)-3-Hydroxybutanoyl-CoA <=> Crotonoyl-CoA + H2O (R03026, EC 4.2.1.17). Catalysed by 3-hydroxyacyl-CoA dehydrogenase / enoyl-CoA hydratase / 3-hydroxybutyryl-CoA epimerase: fadJ (NR302_13255); 3-hydroxyacyl-CoA dehydrogenase / enoyl-CoA hydratase / 3-hydroxybutyryl-CoA epimerase / enoyl-CoA isomerase: fadB (NR302_01020).
- (S)-3-Hydroxybutanoyl-CoA <=> Acetoacetyl-CoA. (S)-3-Hydroxybutanoyl-CoA + NAD+ <=> Acetoacetyl-CoA + NADH + H+ (R01975, EC 1.1.1.35). Catalysed by 3-hydroxyacyl-CoA dehydrogenase / enoyl-CoA hydratase / 3-hydroxybutyryl-CoA epimerase: fadJ; 3-hydroxyacyl-CoA dehydrogenase / enoyl-CoA hydratase / 3-hydroxybutyryl-CoA epimerase / enoyl-CoA isomerase: fadB.
- (S)-3-Hydroxybutanoyl-CoA <=> (R)-3-Hydroxybutanoyl-CoA (R03276, EC 5.1.2.3). Catalysed by 3-hydroxyacyl-CoA dehydrogenase / enoyl-CoA hydratase / 3-hydroxybutyryl-CoA epimerase: fadJ; 3-hydroxyacyl-CoA dehydrogenase / enoyl-CoA hydratase / 3-hydroxybutyryl-CoA epimerase / enoyl-CoA isomerase: fadB.

Name of this pathway: Butanoate metabolism - Pantoea sp. SOD02
KEGG pathway panz00650
Class: Metabolism > Carbohydrate metabolism
